A KEGG organism pathway
Organism: Haemophilus influenzae PittEE (nontypeable) (Prokaryotes > Bacteria > other Gammaproteobacteria > Haemophilus)
Genes are placed on KEGG's reference pathway by orthology. The organism may not use every step.

## Reaction sequence 1
1. Pyruvate => (S)-2-Acetolactate. (S)-2-Acetolactate + CO2 <=> 2 Pyruvate (R00226, EC 2.2.1.6). Catalysed by acetolactate synthase I/II/III large subunit: CGSHiEE_05525, CGSHiEE_08430; acetolactate synthase I/III small subunit: ilvH (CGSHiEE_05520).
2. (S)-2-Acetolactate <=> 3-Hydroxy-3-methyl-2-oxobutanoic acid (R05071, EC 1.1.1.86). Catalysed by ketol-acid reductoisomerase: CGSHiEE_08680.
3. 3-Hydroxy-3-methyl-2-oxobutanoic acid => (R)-2,3-Dihydroxy-3-methylbutanoate. (R)-2,3-Dihydroxy-3-methylbutanoate + NADP+ <=> 3-Hydroxy-3-methyl-2-oxobutanoic acid + NADPH + H+ (R04440, EC 1.1.1.86). Catalysed by ketol-acid reductoisomerase: CGSHiEE_08680.
* Alternative to steps 2-3: (S)-2-Acetolactate => (R)-2,3-Dihydroxy-3-methylbutanoate. (R)-2,3-Dihydroxy-3-methylbutanoate + NADP+ <=> (S)-2-Acetolactate + NADPH + H+ (R04439, EC 1.1.1.86). Catalysed by ketol-acid reductoisomerase: CGSHiEE_08680.
4. (R)-2,3-Dihydroxy-3-methylbutanoate => 3-Methyl-2-oxobutanoic acid. (R)-2,3-Dihydroxy-3-methylbutanoate <=> 3-Methyl-2-oxobutanoic acid + H2O (R04441, EC 4.2.1.9). Catalysed by dihydroxy-acid dehydratase: CGSHiEE_08425.
5. 3-Methyl-2-oxobutanoic acid <=> L-Valine. L-Valine + 2-Oxoglutarate <=> 3-Methyl-2-oxobutanoic acid + L-Glutamate (R01214, EC 2.6.1.42). Catalysed by branched-chain amino acid aminotransferase: CGSHiEE_06075.
6. New starting compound: 2-Oxobutanoate => (S)-2-Aceto-2-hydroxybutanoate. Pyruvate + 2-Oxobutanoate <=> (S)-2-Aceto-2-hydroxybutanoate + CO2 (R08648, EC 2.2.1.6). Catalysed by acetolactate synthase I/II/III large subunit: CGSHiEE_05525, CGSHiEE_08430; acetolactate synthase I/III small subunit: ilvH.
7. (S)-2-Aceto-2-hydroxybutanoate <=> (R)-3-Hydroxy-3-methyl-2-oxopentanoate (R05069, EC 1.1.1.86). Catalysed by ketol-acid reductoisomerase: CGSHiEE_08680.
8. (R)-3-Hydroxy-3-methyl-2-oxopentanoate => (R)-2,3-Dihydroxy-3-methylpentanoate. (R)-2,3-Dihydroxy-3-methylpentanoate + NADP+ <=> (R)-3-Hydroxy-3-methyl-2-oxopentanoate + NADPH + H+ (R05068, EC 1.1.1.86). Catalysed by ketol-acid reductoisomerase: CGSHiEE_08680.
9. (R)-2,3-Dihydroxy-3-methylpentanoate => (S)-3-Methyl-2-oxopentanoic acid. (R)-2,3-Dihydroxy-3-methylpentanoate <=> (S)-3-Methyl-2-oxopentanoic acid + H2O (R05070, EC 4.2.1.9). Catalysed by dihydroxy-acid dehydratase: CGSHiEE_08425.
10. (S)-3-Methyl-2-oxopentanoic acid <=> L-Isoleucine. L-Isoleucine + 2-Oxoglutarate <=> (S)-3-Methyl-2-oxopentanoic acid + L-Glutamate (R02199, EC 2.6.1.42). Catalysed by branched-chain amino acid aminotransferase: CGSHiEE_06075.

## Reaction sequence 2
1. 3-Methyl-2-oxobutanoic acid + Acetyl-CoA => alpha-Isopropylmalate. alpha-Isopropylmalate + CoA <=> Acetyl-CoA + 3-Methyl-2-oxobutanoic acid + H2O (R01213, EC 2.3.3.13). Catalysed by 2-isopropylmalate synthase: CGSHiEE_07035.
2. alpha-Isopropylmalate => (2R,3S)-3-Isopropylmalate. alpha-Isopropylmalate <=> 2-Isopropylmaleate + H2O (R03968, EC 4.2.1.33). Catalysed by 3-isopropylmalate/(R)-2-methylmalate dehydratase large subunit: CGSHiEE_07025; 3-isopropylmalate/(R)-2-methylmalate dehydratase small subunit: leuD (CGSHiEE_07020). Then: (2R,3S)-3-Isopropylmalate <=> 2-Isopropylmaleate + H2O (R04001, EC 4.2.1.33). Catalysed by 3-isopropylmalate/(R)-2-methylmalate dehydratase large subunit: CGSHiEE_07025; 3-isopropylmalate/(R)-2-methylmalate dehydratase small subunit: leuD.
3. (2R,3S)-3-Isopropylmalate => 4-Methyl-2-oxopentanoate. (2R,3S)-3-Isopropylmalate + NAD+ <=> (2S)-2-Isopropyl-3-oxosuccinate + NADH + H+ (R04426, EC 1.1.1.85). Catalysed by 3-isopropylmalate dehydrogenase: CGSHiEE_07030. Then: 4-Methyl-2-oxopentanoate + CO2 <=> (2S)-2-Isopropyl-3-oxosuccinate (R01652). Non-enzymatic.

## Reaction sequence 3 (genes listed for only part of it)
1. Pyruvate => (R)-2-Methylmalate. Reaction R07399. No gene is listed for this step.
2. (R)-2-Methylmalate => 2-Methylmaleate. (R)-2-Methylmalate <=> 2-Methylmaleate + H2O (R03896, EC 4.2.1.35). Catalysed by 3-isopropylmalate/(R)-2-methylmalate dehydratase large subunit: CGSHiEE_07025; 3-isopropylmalate/(R)-2-methylmalate dehydratase small subunit: leuD.
3. 2-Methylmaleate => D-erythro-3-Methylmalate. 2-Methylmaleate + H2O <=> D-erythro-3-Methylmalate (R03898, EC 4.2.1.35). Catalysed by 3-isopropylmalate/(R)-2-methylmalate dehydratase large subunit: CGSHiEE_07025; 3-isopropylmalate/(R)-2-methylmalate dehydratase small subunit: leuD.
4. D-erythro-3-Methylmalate => 2-Oxobutanoate. 2-Oxobutanoate + CO2 + NADH + H+ <=> D-erythro-3-Methylmalate + NAD+ (R00994, EC 1.1.1.85). Catalysed by 3-isopropylmalate dehydrogenase: CGSHiEE_07030.

## Further reactions
* 4-Phospho-L-aspartate => L-Aspartate 4-semialdehyde. L-Aspartate 4-semialdehyde + Orthophosphate + NADP+ <=> 4-Phospho-L-aspartate + NADPH + H+ (R02291, EC 1.2.1.11). Catalysed by aspartate-semialdehyde dehydrogenase: CGSHiEE_08980.
* L-Aspartate 4-semialdehyde => L-2,4-Diaminobutanoate. L-Glutamate + L-Aspartate 4-semialdehyde <=> 2-Oxoglutarate + L-2,4-Diaminobutanoate (R06977, EC 2.6.1.76). Catalysed by diaminobutyrate-2-oxoglutarate transaminase: CGSHiEE_07215.
* 2-Oxoglutarate <=> L-Glutamate. L-Alanine + 2-Oxoglutarate <=> Pyruvate + L-Glutamate (R00258, EC 2.6.1.2). Catalysed by alanine-synthesizing transaminase: CGSHiEE_01630.
* Links 2-Oxoglutarate + L-Phenylalanine and L-Glutamate + Phenylpyruvate. L-Phenylalanine + 2-Oxoglutarate <=> Phenylpyruvate + L-Glutamate (R00694, EC 2.6.1.1). Catalysed by aspartate aminotransferase: CGSHiEE_05750.
* Links 2-Oxoglutarate + L-Tyrosine and L-Glutamate + 3-(4-Hydroxyphenyl)pyruvate. L-Tyrosine + 2-Oxoglutarate <=> 3-(4-Hydroxyphenyl)pyruvate + L-Glutamate (R00734, EC 2.6.1.1). Catalysed by aspartate aminotransferase: CGSHiEE_05750.
* 2-Oxoglutarate => Succinyl-CoA. 2-Oxoglutarate + CoA + NAD+ <=> Succinyl-CoA + CO2 + NADH + H+ (R08549, EC 1.2.1.105). Catalysed by 2-oxoglutarate dehydrogenase E1 component: CGSHiEE_03740; dihydrolipoyl dehydrogenase: CGSHiEE_03895; 2-oxoglutarate dehydrogenase E2 component (dihydrolipoamide succinyltransferase): kgd (CGSHiEE_03745).
* 2-Oxoadipate => Glutaryl-CoA. 2-Oxoadipate + CoA + NAD+ <=> Glutaryl-CoA + CO2 + NADH + H+ (R01933, EC 1.2.1.-). Catalysed by dihydrolipoyl dehydrogenase: CGSHiEE_03895; 2-oxoglutarate dehydrogenase E2 component (dihydrolipoamide succinyltransferase): kgd.
* Pyruvate => Acetyl-CoA. Pyruvate + CoA + NAD+ <=> Acetyl-CoA + CO2 + NADH + H+ (R00209, EC 1.2.1.104). Catalysed by pyruvate dehydrogenase E1 component: aceE (CGSHiEE_03905); dihydrolipoyl dehydrogenase: CGSHiEE_03895; pyruvate dehydrogenase E2 component (dihydrolipoyllysine-residue acetyltransferase): CGSHiEE_03900.
* 3-Methyl-2-oxobutanoic acid => 2-Methylpropanoyl-CoA. 3-Methyl-2-oxobutanoic acid + CoA + NAD+ <=> 2-Methylpropanoyl-CoA + CO2 + NADH + H+ (R01210, EC 1.2.1.25). Catalysed by dihydrolipoyl dehydrogenase: CGSHiEE_03895.
* 2-Oxobutanoate <=> (S)-2-Aminobutanoate. (S)-2-Aminobutanoate + 2-Oxoglutarate <=> 2-Oxobutanoate + L-Glutamate (R10991, EC 2.6.1.42). Catalysed by branched-chain amino acid aminotransferase: CGSHiEE_06075.
* (S)-3-Methyl-2-oxopentanoic acid => (S)-2-Methylbutanoyl-CoA. (S)-3-Methyl-2-oxopentanoic acid + CoA + NAD+ <=> (S)-2-Methylbutanoyl-CoA + CO2 + NADH + H+ (R03171, EC 1.2.1.25). Catalysed by dihydrolipoyl dehydrogenase: CGSHiEE_03895.
* Oxaloacetate <=> L-Aspartate. L-Aspartate + 2-Oxoglutarate <=> Oxaloacetate + L-Glutamate (R00355, EC 2.6.1.1). Catalysed by aspartate aminotransferase: CGSHiEE_05750.
* alpha-Isopropylmalate => (2R,3S)-3-Isopropylmalate. (2R,3S)-3-Isopropylmalate <=> alpha-Isopropylmalate (R10170, EC 4.2.1.33). Catalysed by 3-isopropylmalate/(R)-2-methylmalate dehydratase large subunit: CGSHiEE_07025; 3-isopropylmalate/(R)-2-methylmalate dehydratase small subunit: leuD.
* (2R,3S)-3-Isopropylmalate => 4-Methyl-2-oxopentanoate. (2R,3S)-3-Isopropylmalate + NAD+ <=> 4-Methyl-2-oxopentanoate + CO2 + NADH + H+ (R10052, EC 1.1.1.85). Catalysed by 3-isopropylmalate dehydrogenase: CGSHiEE_07030.
* 4-Methyl-2-oxopentanoate <=> L-Leucine. L-Leucine + 2-Oxoglutarate <=> 4-Methyl-2-oxopentanoate + L-Glutamate (R01090, EC 2.6.1.42). Catalysed by branched-chain amino acid aminotransferase: CGSHiEE_06075.
* 4-Methyl-2-oxopentanoate => 3-Methylbutanoyl-CoA. 4-Methyl-2-oxopentanoate + CoA + NAD+ <=> 3-Methylbutanoyl-CoA + CO2 + NADH + H+ (R01651, EC 1.2.1.25). Catalysed by dihydrolipoyl dehydrogenase: CGSHiEE_03895.
* 2-(2'-Methylthio)ethylmalic acid <=> 3-(2'-Methylthio)ethylmalic acid (R08620, EC 4.2.1.170). Catalysed by 3-isopropylmalate/(R)-2-methylmalate dehydratase large subunit: CGSHiEE_07025.
* Links 2-Oxo-5-methylthiopentanoic acid and Homomethionine. 2-Oxo-5-methylthiopentanoic acid + L-Amino acid <=> Homomethionine + 2-Oxo acid (R08622, EC 2.6.1.-). Catalysed by branched-chain amino acid aminotransferase: CGSHiEE_06075.
* 2-(3'-Methylthio)propylmalic acid <=> 3-(3'-Methylthio)propylmalic acid (R08624, EC 4.2.1.170). Catalysed by 3-isopropylmalate/(R)-2-methylmalate dehydratase large subunit: CGSHiEE_07025.
* Links 2-Oxo-6-methylthiohexanoic acid and Dihomomethionine. 2-Oxo-6-methylthiohexanoic acid + L-Amino acid <=> Dihomomethionine + 2-Oxo acid (R08626, EC 2.6.1.-). Catalysed by branched-chain amino acid aminotransferase: CGSHiEE_06075.
* 2-(4'-Methylthio)butylmalic acid <=> 3-(4'-Methylthio)butylmalic acid (R08628, EC 4.2.1.170). Catalysed by 3-isopropylmalate/(R)-2-methylmalate dehydratase large subunit: CGSHiEE_07025.
* 2-(5'-Methylthio)pentylmalic acid <=> 3-(5'-Methylthio)pentylmalic acid (R08634, EC 4.2.1.170). Catalysed by 3-isopropylmalate/(R)-2-methylmalate dehydratase large subunit: CGSHiEE_07025.
* 2-(6'-Methylthio)hexylmalic acid <=> 3-(6'-Methylthio)hexylmalic acid (R08641, EC 4.2.1.170). Catalysed by 3-isopropylmalate/(R)-2-methylmalate dehydratase large subunit: CGSHiEE_07025.
* 2-(7'-Methylthio)heptylmalic acid <=> 3-(7'-Methylthio)heptylmalic acid (R08645, EC 4.2.1.170). Catalysed by 3-isopropylmalate/(R)-2-methylmalate dehydratase large subunit: CGSHiEE_07025.

This pathway is 2-Oxocarboxylic acid metabolism - Haemophilus influenzae PittEE (nontypeable).
KEGG pathway hip01210
Class: Pathway map

2-Oxocarboxylic acids, also called 2-oxo acids and alpha-keto acids, are the most elementary set of metabolites that includes pyruvate (2-oxopropanoate), 2-oxobutanoate, oxaloacetate (2-oxosuccinate) and 2-oxoglutarate. This diagram illustrates the architecture of chain extension and modification reaction modules for 2-oxocarboxylic acids. The chain extension module RM001 is a tricarboxylic pathway where acetyl-CoA derived carbon is used to extend the chain length by one. The chain modification modules RM002 (including RM032) and RM033, together with a reductive amination step (RC00006 or RC00036), generate basic and branched-chain amino acids, respectively. The modification module RM030 is used in the biosynthesis of glucosinolates, a class of plant secondary metabolites, for conversion to oxime followed by addition of thio-glucose moiety. Furthermore, the chain extension from 2-oxoadipate to 2-oxosuberate is followed by coenzyme B biosynthesis in methonogenic archaea.

## Modules complete in this genome
* Valine/isoleucine biosynthesis, pyruvate => valine / 2-oxobutanoate => isoleucine (M00019)
* Citrate cycle, second carbon oxidation, 2-oxoglutarate => oxaloacetate (M00011)
* Leucine biosynthesis, 2-oxoisovalerate => 2-oxoisocaproate (M00432)
* Pyruvate oxidation, pyruvate => acetyl-CoA (M00307)
